Isolated in Homo sapiens (part 1 of 2)
Subsystem of ecModel (SysBioChalmers/EnzymeConstrained_humanModels), a genome-scale metabolic model of Homo sapiens. It holds 371 reactions and 362 genes.

1. (arm)
   cocaine + H2O => pmet_HMR_8643  (cytosol)
   Genes: CES3 or CES2

2. (No1)
   pmet_HMR_8643 [cytosol] + 4.2669e-07 prot_Q6UWW8 [extracellular] => benzoate [cytosol] + ecgonine-methyl ester [cytosol] + H+ [cytosol]
   Genes: CES3

3. (No2)
   pmet_HMR_8643 [cytosol] + 1.1958e-07 prot_O00748 [extracellular] => benzoate [cytosol] + ecgonine-methyl ester [cytosol] + H+ [cytosol]
   Genes: CES2

4. (No1)
   cocaine [endoplasmic reticulum] + H2O [endoplasmic reticulum] + 1.1958e-07 prot_O00748 [extracellular] => benzoate [endoplasmic reticulum] + ecgonine-methyl ester [endoplasmic reticulum] + H+ [endoplasmic reticulum]
   Genes: CES2

5. (arm)
   hippurate + SAM => pmet_HMR_9474  (cytosol)
   Genes: COMT or LRRC51 or TOMT

6. (No1)
   0.00028058 prot_P21964 [extracellular] + pmet_HMR_9474 [cytosol] => O-methylhippurate [cytosol] + SAH [cytosol]
   Genes: COMT

7. (No2)
   0.00028058 prot_Q8WZ04 [extracellular] + pmet_HMR_9474 [cytosol] => O-methylhippurate [cytosol] + SAH [cytosol]
   Genes: LRRC51

8. (arm)
   gamma-glutamyl-beta-cyanoalanine + H2O => pmet_HMR_9571  (extracellular)
   Genes: GGT1 or GGT7 or GGT6 or GGTLC3

9. (No1)
   2.4155e-07 prot_P19440 + pmet_HMR_9571 => glutamate + H+ + L-3-cyanoalanine  (extracellular)
   Genes: GGT1

10. (arm)
   glutamate + 2 H+ + L-3-cyanoalanine => pmet_HMR_9572  (extracellular)
   Genes: GGT1 or GGT7 or GGT6 or GGTLC3

11. (No1)
   2.4155e-07 prot_P19440 + pmet_HMR_9572 => CO2 + gamma-glutamyl-3-aminopropiononitrile + H2O  (extracellular)
   Genes: GGT1

12. (No2)
   2.4155e-07 prot_Q9UJ14 + pmet_HMR_9572 => CO2 + gamma-glutamyl-3-aminopropiononitrile + H2O  (extracellular)
   Genes: GGT7

13. (No3)
   2.4155e-07 prot_Q6P531 + pmet_HMR_9572 => CO2 + gamma-glutamyl-3-aminopropiononitrile + H2O  (extracellular)
   Genes: GGT6

14. (No4)
   2.4155e-07 prot_B5MD39 + pmet_HMR_9572 => CO2 + gamma-glutamyl-3-aminopropiononitrile + H2O  (extracellular)
   Genes: GGTLC3

15. (No2)
   2.4155e-07 prot_Q9UJ14 + pmet_HMR_9571 => glutamate + H+ + L-3-cyanoalanine  (extracellular)
   Genes: GGT7

16. (No3)
   2.4155e-07 prot_Q6P531 + pmet_HMR_9571 => glutamate + H+ + L-3-cyanoalanine  (extracellular)
   Genes: GGT6

17. (No4)
   2.4155e-07 prot_B5MD39 + pmet_HMR_9571 => glutamate + H+ + L-3-cyanoalanine  (extracellular)
   Genes: GGTLC3

18. HMR_9489, EC 3.1.3.17
   [phosphorylase A] + 4 H2O => 2 [phosphorylase B] + 4 Pi  (cytosol)

19. (arm)
   2 [phosphorylase B] + 4 ATP => pmet_HMR_9488  (cytosol)
   Genes: PHKA2 or CALM2 or PHKG2 or CALM3 or CALM1

20. (No1)
   pmet_HMR_9488 [cytosol] + 1.1455e-05 prot_P46019 [extracellular] => [phosphorylase A] [cytosol] + 4 ADP [cytosol]
   Genes: PHKA2

21. (No2)
   pmet_HMR_9488 [cytosol] + 1.1455e-05 prot_P0DP24 [extracellular] => [phosphorylase A] [cytosol] + 4 ADP [cytosol]
   Genes: CALM2

22. (No3)
   pmet_HMR_9488 [cytosol] + 1.1455e-05 prot_P15735 [extracellular] => [phosphorylase A] [cytosol] + 4 ADP [cytosol]
   Genes: PHKG2

23. (No4)
   pmet_HMR_9488 [cytosol] + 1.1455e-05 prot_P0DP25 [extracellular] => [phosphorylase A] [cytosol] + 4 ADP [cytosol]
   Genes: CALM3

24. (No5)
   pmet_HMR_9488 [cytosol] + 1.1455e-05 prot_P0DP23 [extracellular] => [phosphorylase A] [cytosol] + 4 ADP [cytosol]
   Genes: CALM1

25. HMR_9494, EC 3.1.3.53
   [myosin light chain]-phosphate + H2O => m00190c + Pi  (cytosol)

26. (No1)
   m00190c [cytosol] + ATP [cytosol] + 5.3729e-05 prot_Q15746 [extracellular] => [myosin light chain]-phosphate [cytosol] + ADP [cytosol]
   Genes: MYLK

27. (arm)
   [pyruvate dehydrogenase (acetyl transferring)]-phosphate + H2O => pmet_HMR_9516  (cytosol)
   Genes: PDP1 or PDP2

28. (No1)
   pmet_HMR_9516 [cytosol] + 4.8309e-05 prot_Q9P0J1 [extracellular] => [pyruvate dehydrogenase (acetyl transferring)] [cytosol] + Pi [cytosol]
   Genes: PDP1

29. (arm)
   [pyruvate dehydrogenase (acetyl transferring)] + ATP => pmet_HMR_9517  (cytosol)
   Genes: PDK4 or PDK2 or PDK3 or PDK1

30. (No1)
   8.8183e-05 prot_Q16654 [extracellular] + pmet_HMR_9517 [cytosol] => [pyruvate dehydrogenase (acetyl transferring)]-phosphate [cytosol] + ADP [cytosol] + H+ [cytosol]
   Genes: PDK4

31. (No2)
   pmet_HMR_9517 [cytosol] + 8.8183e-05 prot_Q15119 [extracellular] => [pyruvate dehydrogenase (acetyl transferring)]-phosphate [cytosol] + ADP [cytosol] + H+ [cytosol]
   Genes: PDK2

32. (No3)
   pmet_HMR_9517 [cytosol] + 8.8183e-05 prot_Q15120 [extracellular] => [pyruvate dehydrogenase (acetyl transferring)]-phosphate [cytosol] + ADP [cytosol] + H+ [cytosol]
   Genes: PDK3

33. (No4)
   pmet_HMR_9517 [cytosol] + 8.8183e-05 prot_Q15118 [extracellular] => [pyruvate dehydrogenase (acetyl transferring)]-phosphate [cytosol] + ADP [cytosol] + H+ [cytosol]
   Genes: PDK1

34. (No2)
   pmet_HMR_9516 [cytosol] + 4.8309e-05 prot_Q9P2J9 [extracellular] => [pyruvate dehydrogenase (acetyl transferring)] [cytosol] + Pi [cytosol]
   Genes: PDP2

35. (No1)
   GTP [cytosol] + L-hydroxylysine [cytosol] + 0.00019984 prot_A2RU49 [extracellular] => GDP [cytosol] + 5-Phosphonooxy-L-lysine [cytosol]
   Genes: HYKK

36. (No1)
   H2O [cytosol] + 5-Phosphonooxy-L-lysine [cytosol] + 0.0086806 prot_Q8IUZ5 [extracellular] => 2-aminoadipate 6-semialdehyde [cytosol] + H+ [cytosol] + NH3 [cytosol] + Pi [cytosol]
   Genes: PHYKPL

37. (reversible) (No1)
   GDP [cytosol] + 5-Phosphonooxy-L-lysine [cytosol] + 2.5253e-06 prot_A2RU49 [extracellular] => GTP [cytosol] + L-hydroxylysine [cytosol]
   Genes: HYKK

38. (arm)
   [protein] + ATP => pmet_HMR_9577  (cytosol)
   Genes: (TGFBR1 and TGFBR2) or (IKBKB and CHUK) or (CSNK2A2 and CSNK2A1) or (CDK8 and CDK19) or (RAF1 and BRAF) or CAMKK1 or MAP3K14 or MAP3K9 or MARK4 or CDK11A or DYRK4 or MAP4K3 or MAP4K5 or CLK1 or PRKCH or VRK2 or MAP2K3 or TRIO or MAPK9 or EIF2AK2 or RIOK2 or CDK17 or WNK1 or HIPK2 or PKN2 or MAP2K4 or SLK or CDK13 or PRKCZ or ROCK1 or MAST4 or MAPK6 or TESK2 or CSNK2A2 or MAP4K4 or PRKACA or RPS6KA6 or SPEG or MARK2 or STK10 or MAP3K13 or MARK3 or MAP2K7 or ARAF or MKNK1 or MOK or STK17B or MAP3K4 or MAST2 or EIF2AK1 or NLK or AURKA or MAPKAPK5 or MAP3K20 or MAP3K1 or SRPK1 or CDC7 or MAST3 or MKNK2 or MAPK1 or CDKL1 or VRK1 or RPS6KA5 or SGK2 or STK4 or CSNK2A1 or RIOK3 or PIM2 or CDK16 or STK24 or MAPK3 or SGK3 or RIPK2 or STK3 or MAP4K1 or DMPK or VRK3 or DYRK1B or AKT2 or PRKD2 or CDK6 or PRKAG2 or LIMK1 or TESK1 or MAPK8 or BMPR1A or MAP3K8 or RPS6KB1 or PRKAR1A or MAP2K6 or HIPK3 or CAMKK2 or MAPK14 or STK38 or CILK1 or PRP4K or TTK or CERT1 or CLK4 or CSNK1A1 or PRKAR2A or NEK11 or MAPKAPK3 or ACVR2B or NEK4 or ACVR1 or STK16 or PASK or STK25 or PRKD3 or AAK1 or CDK18 or NEK2 or RPS6KA1 or STK11 or SGK1 or NEK6 or NEK9 or MASTL or ACVR2A or CIT or PKN1 or CDK2 or RIOK1 or GTF2F1 or STK35 or WNK4 or MAP2K2 or DYRK2 or PKMYT1 or EIF2AK4 or RIPK3 or PRKCSH or PAK4 or MAP3K10 or LATS1 or PRKAB2 or PRKAA1 or DSTYK or CSNK1G2 or CDK7 or IRAK2 or ROCK2 or ERN2 or STK26 or TAOK3 or SRPK2 or MAP3K7 or CDK4 or ACVR1B or NEK3 or RPS6KC1 or CDK9 or PRPF4 or PIM1 or RIPK1 or NEK1 or MAP2K5 or ENSG00000137843 or BMP2K or MAP3K12 or TSSK4 or ULK3 or PDPK1 or MINK1 or CSNK1D or AKT1 or PLK4 or MAP3K6 or PRKACB or MAP3K21 or CDC42BPA or CAMK2D or PLK2 or TLK2 or CASK or TAF1 or CAMK2G or PAK1 or ATM or CHEK1 or TAOK2 or LATS2 or CSNK1G3 or NEK7 or UHMK1 or PRKCA or LRRK1 or TNIK or CDK20 or MAPK13 or BUB1B or SMG1 or DYRK1A or PINK1 or PSKH1 or KALRN or PKN3 or TAOK1 or SIK3 or NEK8 or RPS6KA4 or MAPKAPK2 or HIPK1 or STK36 or NUAK2 or PRKCI or SNRK or PRKCD or STK17A or CDK5 or FASTK or WNK2 or MELK or STK32C or ILK or WEE1 or MAPK7 or PLK1 or CDK12 or DAPK3 or ULK4 or MAP4K2 or PBK or MLKL or MAP2K1 or CSNK1G1 or BUB1 or MAP3K2 or SIK2 or CDK1 or PRKCE or CDC42BPG or EIF2AK3 or TP53RK or OXSR1 or MAP3K11 or PLK3 or ATR or RPS6KB2 or CLK2 or ULK1 or RPS6KA3 or ERN1 or GAK or AURKB or CLK3 or PAK2 or MAPK15 or LMTK1 or LIMK2 or RIPK4 or TBK1 or CHEK2 or PRKX or IRAK1 or CDK10 or BCR or MAPK12 or PRKAR1B or PIK3R4 or DAPK1 or MAP3K5 or IRAK4 or PIM3 or TLK1 or STK39 or CDC42BPB or MAP3K3 or BMPR2 or WHR1 or CSNK2B or STK38L or CSNK1E or CDK11B or CDK3 or PRKDC or IKBKE

39. (No1)
   pmet_HMR_9577 [cytosol] + 2.8058e-05 prot_P36897 [extracellular] + 2.8058e-05 prot_P37173 [extracellular] => ADP [cytosol] + phosphoprotein [cytosol]
   Genes: TGFBR1 and TGFBR2

40. (arm)
   H2O + phosphoprotein => pmet_HMR_9578  (cytosol)
   Genes: (PPP3CA and PPP3R1) or (PPP2R1A and PPP2CA) or (PPP2CB and PPP2R1A and PPP2R2A) or PPP5C or PHLPP2 or CTDP1 or DUSP12 or PHLPP1 or SSH1 or PPM1F or CDKN3 or PPM1A or PPP3CB or DUSP3 or PTPMT1 or DUSP16 or DUSP22 or PPM1G or PPP6C or DUSP1 or DUSP4 or PPP3CC or RPAP2 or STYXL1 or PPP1R1B or ILKAP or PPP2R1B or PPM1B or DUSP5 or DUSP6 or SSH2 or DUSP11 or CTDSP1 or CTDSPL or PPP4C or DUSP2 or DUSP23 or SSU72 or PPM1K or DUSP7 or PPM1M or UBLCP1 or DUSP18 or ENSG00000167393 or PPM1D or PPP1CA or SSH3 or CTDSP2 or PPP1R2 or DUSP8 or PPP1CC or DUSP28 or PPP1CB or PGAM5 or DUSP14

41. (No1)
   pmet_HMR_9578 [cytosol] + 1.634e-06 prot_P63098 [extracellular] + 1.634e-06 prot_Q08209 [extracellular] => [protein] [cytosol] + Pi [cytosol]
   Genes: PPP3CA and PPP3R1

42. (No2)
   pmet_HMR_9578 [cytosol] + 1.634e-06 prot_P30153 [extracellular] + 1.634e-06 prot_P67775 [extracellular] => [protein] [cytosol] + Pi [cytosol]
   Genes: PPP2R1A and PPP2CA

43. (No3)
   pmet_HMR_9578 [cytosol] + 1.634e-06 prot_P30153 [extracellular] + 1.634e-06 prot_P62714 [extracellular] + 1.634e-06 prot_P63151 [extracellular] => [protein] [cytosol] + Pi [cytosol]
   Genes: PPP2CB and PPP2R1A and PPP2R2A

44. (No4)
   pmet_HMR_9578 [cytosol] + 1.634e-06 prot_P53041 [extracellular] => [protein] [cytosol] + Pi [cytosol]
   Genes: PPP5C

45. (No5)
   pmet_HMR_9578 [cytosol] + 1.634e-06 prot_Q6ZVD8 [extracellular] => [protein] [cytosol] + Pi [cytosol]
   Genes: PHLPP2

46. (No6)
   pmet_HMR_9578 [cytosol] + 1.634e-06 prot_Q9Y5B0 [extracellular] => [protein] [cytosol] + Pi [cytosol]
   Genes: CTDP1

47. (No7)
   1.0767e-06 prot_Q9UNI6 [extracellular] + pmet_HMR_9578 [cytosol] => [protein] [cytosol] + Pi [cytosol]
   Genes: DUSP12

48. (No8)
   pmet_HMR_9578 [cytosol] + 1.634e-06 prot_O60346 [extracellular] => [protein] [cytosol] + Pi [cytosol]
   Genes: PHLPP1

49. (No9)
   1.0767e-06 prot_Q8WYL5 [extracellular] + pmet_HMR_9578 [cytosol] => [protein] [cytosol] + Pi [cytosol]
   Genes: SSH1

50. (No10)
   pmet_HMR_9578 [cytosol] + 1.634e-06 prot_P49593 [extracellular] => [protein] [cytosol] + Pi [cytosol]
   Genes: PPM1F

51. (No11)
   1.0767e-06 prot_Q16667 [extracellular] + pmet_HMR_9578 [cytosol] => [protein] [cytosol] + Pi [cytosol]
   Genes: CDKN3

52. (No12)
   pmet_HMR_9578 [cytosol] + 1.634e-06 prot_P35813 [extracellular] => [protein] [cytosol] + Pi [cytosol]
   Genes: PPM1A

53. (No13)
   pmet_HMR_9578 [cytosol] + 1.634e-06 prot_P16298 [extracellular] => [protein] [cytosol] + Pi [cytosol]
   Genes: PPP3CB

54. (No14)
   1.0767e-06 prot_P51452 [extracellular] + pmet_HMR_9578 [cytosol] => [protein] [cytosol] + Pi [cytosol]
   Genes: DUSP3

55. (No15)
   1.0767e-06 prot_Q8WUK0 [extracellular] + pmet_HMR_9578 [cytosol] => [protein] [cytosol] + Pi [cytosol]
   Genes: PTPMT1

56. (No16)
   1.0767e-06 prot_Q9BY84 [extracellular] + pmet_HMR_9578 [cytosol] => [protein] [cytosol] + Pi [cytosol]
   Genes: DUSP16

57. (No17)
   1.0767e-06 prot_Q9NRW4 [extracellular] + pmet_HMR_9578 [cytosol] => [protein] [cytosol] + Pi [cytosol]
   Genes: DUSP22

58. (No18)
   pmet_HMR_9578 [cytosol] + 1.634e-06 prot_O15355 [extracellular] => [protein] [cytosol] + Pi [cytosol]
   Genes: PPM1G

59. (No19)
   pmet_HMR_9578 [cytosol] + 1.634e-06 prot_O00743 [extracellular] => [protein] [cytosol] + Pi [cytosol]
   Genes: PPP6C

60. (No20)
   1.0767e-06 prot_P28562 [extracellular] + pmet_HMR_9578 [cytosol] => [protein] [cytosol] + Pi [cytosol]
   Genes: DUSP1

61. (No21)
   1.0767e-06 prot_Q13115 [extracellular] + pmet_HMR_9578 [cytosol] => [protein] [cytosol] + Pi [cytosol]
   Genes: DUSP4

62. (No22)
   pmet_HMR_9578 [cytosol] + 1.634e-06 prot_P48454 [extracellular] => [protein] [cytosol] + Pi [cytosol]
   Genes: PPP3CC

63. (No23)
   pmet_HMR_9578 [cytosol] + 1.634e-06 prot_Q8IXW5 [extracellular] => [protein] [cytosol] + Pi [cytosol]
   Genes: RPAP2

64. (No24)
   2.8607e-07 prot_Q9Y6J8 [extracellular] + pmet_HMR_9578 [cytosol] => [protein] [cytosol] + Pi [cytosol]
   Genes: STYXL1

65. (No25)
   pmet_HMR_9578 [cytosol] + 2.8607e-07 prot_Q9UD71 [extracellular] => [protein] [cytosol] + Pi [cytosol]
   Genes: PPP1R1B

66. (No26)
   pmet_HMR_9578 [cytosol] + 1.634e-06 prot_Q9H0C8 [extracellular] => [protein] [cytosol] + Pi [cytosol]
   Genes: ILKAP

67. (No27)
   pmet_HMR_9578 [cytosol] + 2.8607e-07 prot_P30154 [extracellular] => [protein] [cytosol] + Pi [cytosol]
   Genes: PPP2R1B

68. (No28)
   pmet_HMR_9578 [cytosol] + 1.634e-06 prot_O75688 [extracellular] => [protein] [cytosol] + Pi [cytosol]
   Genes: PPM1B

69. (No29)
   1.0767e-06 prot_Q16690 [extracellular] + pmet_HMR_9578 [cytosol] => [protein] [cytosol] + Pi [cytosol]
   Genes: DUSP5

70. (No30)
   1.0767e-06 prot_Q16828 [extracellular] + pmet_HMR_9578 [cytosol] => [protein] [cytosol] + Pi [cytosol]
   Genes: DUSP6

71. (No31)
   1.0767e-06 prot_Q76I76 [extracellular] + pmet_HMR_9578 [cytosol] => [protein] [cytosol] + Pi [cytosol]
   Genes: SSH2

72. (No32)
   2.8607e-07 prot_O75319 [extracellular] + pmet_HMR_9578 [cytosol] => [protein] [cytosol] + Pi [cytosol]
   Genes: DUSP11

73. (No33)
   pmet_HMR_9578 [cytosol] + 1.634e-06 prot_Q9GZU7 [extracellular] => [protein] [cytosol] + Pi [cytosol]
   Genes: CTDSP1

74. (No34)
   pmet_HMR_9578 [cytosol] + 1.634e-06 prot_O15194 [extracellular] => [protein] [cytosol] + Pi [cytosol]
   Genes: CTDSPL

75. (No35)
   pmet_HMR_9578 [cytosol] + 1.634e-06 prot_P60510 [extracellular] => [protein] [cytosol] + Pi [cytosol]
   Genes: PPP4C

76. (No36)
   1.0767e-06 prot_Q05923 [extracellular] + pmet_HMR_9578 [cytosol] => [protein] [cytosol] + Pi [cytosol]
   Genes: DUSP2

77. (No37)
   1.0767e-06 prot_Q9BVJ7 [extracellular] + pmet_HMR_9578 [cytosol] => [protein] [cytosol] + Pi [cytosol]
   Genes: DUSP23

78. (No38)
   pmet_HMR_9578 [cytosol] + 1.634e-06 prot_Q9NP77 [extracellular] => [protein] [cytosol] + Pi [cytosol]
   Genes: SSU72

79. (No39)
   pmet_HMR_9578 [cytosol] + 1.634e-06 prot_Q8N3J5 [extracellular] => [protein] [cytosol] + Pi [cytosol]
   Genes: PPM1K

80. (No40)
   1.0767e-06 prot_Q16829 [extracellular] + pmet_HMR_9578 [cytosol] => [protein] [cytosol] + Pi [cytosol]
   Genes: DUSP7

81. (No41)
   pmet_HMR_9578 [cytosol] + 1.634e-06 prot_Q96MI6 [extracellular] => [protein] [cytosol] + Pi [cytosol]
   Genes: PPM1M

82. (No42)
   pmet_HMR_9578 [cytosol] + 1.634e-06 prot_Q8WVY7 [extracellular] => [protein] [cytosol] + Pi [cytosol]
   Genes: UBLCP1

83. (No43)
   1.0767e-06 prot_Q8NEJ0 [extracellular] + pmet_HMR_9578 [cytosol] => [protein] [cytosol] + Pi [cytosol]
   Genes: DUSP18

84. (No44)
   pmet_HMR_9578 [cytosol] + 2.8607e-07 prot_Q9Y5P8 [extracellular] => [protein] [cytosol] + Pi [cytosol]
   Genes: ENSG00000167393

85. (No45)
   pmet_HMR_9578 [cytosol] + 1.634e-06 prot_O15297 [extracellular] => [protein] [cytosol] + Pi [cytosol]
   Genes: PPM1D

86. (No46)
   pmet_HMR_9578 [cytosol] + 1.634e-06 prot_P62136 [extracellular] => [protein] [cytosol] + Pi [cytosol]
   Genes: PPP1CA

87. (No47)
   1.0767e-06 prot_Q8TE77 [extracellular] + pmet_HMR_9578 [cytosol] => [protein] [cytosol] + Pi [cytosol]
   Genes: SSH3

88. (No48)
   pmet_HMR_9578 [cytosol] + 1.634e-06 prot_O14595 [extracellular] => [protein] [cytosol] + Pi [cytosol]
   Genes: CTDSP2

89. (No49)
   pmet_HMR_9578 [cytosol] + 2.8607e-07 prot_P41236 [extracellular] => [protein] [cytosol] + Pi [cytosol]
   Genes: PPP1R2

90. (No50)
   1.0767e-06 prot_Q13202 [extracellular] + pmet_HMR_9578 [cytosol] => [protein] [cytosol] + Pi [cytosol]
   Genes: DUSP8

91. (No2)
   pmet_HMR_9577 [cytosol] + 2.8058e-05 prot_O14920 [extracellular] + 2.8058e-05 prot_O15111 [extracellular] => ADP [cytosol] + phosphoprotein [cytosol]
   Genes: IKBKB and CHUK

92. (No3)
   pmet_HMR_9577 [cytosol] + 1.7361 prot_P19784 [extracellular] + 1.7361 prot_P68400 [extracellular] => ADP [cytosol] + phosphoprotein [cytosol]
   Genes: CSNK2A2 and CSNK2A1

93. (No4)
   pmet_HMR_9577 [cytosol] + 0.00099206 prot_P49336 [extracellular] + 0.00099206 prot_Q9BWU1 [extracellular] => ADP [cytosol] + phosphoprotein [cytosol]
   Genes: CDK8 and CDK19

94. (No5)
   pmet_HMR_9577 [cytosol] + 1.7361 prot_P04049 [extracellular] + 1.7361 prot_P15056 [extracellular] => ADP [cytosol] + phosphoprotein [cytosol]
   Genes: RAF1 and BRAF

95. (No6)
   pmet_HMR_9577 [cytosol] + 2.8058e-05 prot_Q8N5S9 [extracellular] => ADP [cytosol] + phosphoprotein [cytosol]
   Genes: CAMKK1

96. (No7)
   pmet_HMR_9577 [cytosol] + 0.0010684 prot_Q99558 [extracellular] => ADP [cytosol] + phosphoprotein [cytosol]
   Genes: MAP3K14

97. (No8)
   pmet_HMR_9577 [cytosol] + 0.0010684 prot_P80192 [extracellular] => ADP [cytosol] + phosphoprotein [cytosol]
   Genes: MAP3K9

98. (No9)
   pmet_HMR_9577 [cytosol] + 1.7361 prot_Q96L34 [extracellular] => ADP [cytosol] + phosphoprotein [cytosol]
   Genes: MARK4

99. (No10)
   pmet_HMR_9577 [cytosol] + 0.00099206 prot_Q9UQ88 [extracellular] => ADP [cytosol] + phosphoprotein [cytosol]
   Genes: CDK11A

100. (No11)
   5.291e-05 prot_Q9NR20 [extracellular] + pmet_HMR_9577 [cytosol] => ADP [cytosol] + phosphoprotein [cytosol]
   Genes: DYRK4

101. (No12)
   pmet_HMR_9577 [cytosol] + 1.7361 prot_Q8IVH8 [extracellular] => ADP [cytosol] + phosphoprotein [cytosol]
   Genes: MAP4K3

102. (No13)
   pmet_HMR_9577 [cytosol] + 1.7361 prot_Q9Y4K4 [extracellular] => ADP [cytosol] + phosphoprotein [cytosol]
   Genes: MAP4K5

103. (No14)
   5.291e-05 prot_P49759 [extracellular] + pmet_HMR_9577 [cytosol] => ADP [cytosol] + phosphoprotein [cytosol]
   Genes: CLK1

104. (No15)
   pmet_HMR_9577 [cytosol] + 2.8058e-05 prot_P24723 [extracellular] => ADP [cytosol] + phosphoprotein [cytosol]
   Genes: PRKCH

105. (No16)
   pmet_HMR_9577 [cytosol] + 1.7361 prot_Q86Y07 [extracellular] => ADP [cytosol] + phosphoprotein [cytosol]
   Genes: VRK2

106. (No17)
   0.003268 prot_P46734 [extracellular] + pmet_HMR_9577 [cytosol] => ADP [cytosol] + phosphoprotein [cytosol]
   Genes: MAP2K3

107. (No18)
   pmet_HMR_9577 [cytosol] + 1.7361 prot_O75962 [extracellular] => ADP [cytosol] + phosphoprotein [cytosol]
   Genes: TRIO

108. (No19)
   pmet_HMR_9577 [cytosol] + 0.00028345 prot_P45984 [extracellular] => ADP [cytosol] + phosphoprotein [cytosol]
   Genes: MAPK9

109. (No20)
   pmet_HMR_9577 [cytosol] + 5.0505e-06 prot_P19525 [extracellular] => ADP [cytosol] + phosphoprotein [cytosol]
   Genes: EIF2AK2

110. (No21)
   pmet_HMR_9577 [cytosol] + 1.7361 prot_Q9BVS4 [extracellular] => ADP [cytosol] + phosphoprotein [cytosol]
   Genes: RIOK2

111. (No22)
   pmet_HMR_9577 [cytosol] + 0.00099206 prot_Q00537 [extracellular] => ADP [cytosol] + phosphoprotein [cytosol]
   Genes: CDK17

112. (No23)
   pmet_HMR_9577 [cytosol] + 1.7361 prot_Q9H4A3 [extracellular] => ADP [cytosol] + phosphoprotein [cytosol]
   Genes: WNK1

113. (No24)
   pmet_HMR_9577 [cytosol] + 1.7361 prot_Q9H2X6 [extracellular] => ADP [cytosol] + phosphoprotein [cytosol]
   Genes: HIPK2

114. (No25)
   pmet_HMR_9577 [cytosol] + 2.8058e-05 prot_Q16513 [extracellular] => ADP [cytosol] + phosphoprotein [cytosol]
   Genes: PKN2

115. (No26)
   0.003268 prot_P45985 [extracellular] + pmet_HMR_9577 [cytosol] => ADP [cytosol] + phosphoprotein [cytosol]
   Genes: MAP2K4

116. (No27)
   pmet_HMR_9577 [cytosol] + 1.7361 prot_Q9H2G2 [extracellular] => ADP [cytosol] + phosphoprotein [cytosol]
   Genes: SLK

117. (No28)
   pmet_HMR_9577 [cytosol] + 0.00099206 prot_Q14004 [extracellular] => ADP [cytosol] + phosphoprotein [cytosol]
   Genes: CDK13

118. (No29)
   pmet_HMR_9577 [cytosol] + 2.8058e-05 prot_Q05513 [extracellular] => ADP [cytosol] + phosphoprotein [cytosol]
   Genes: PRKCZ

119. (No30)
   pmet_HMR_9577 [cytosol] + 1.7361 prot_Q13464 [extracellular] => ADP [cytosol] + phosphoprotein [cytosol]
   Genes: ROCK1

120. (No31)
   pmet_HMR_9577 [cytosol] + 1.7361 prot_O15021 [extracellular] => ADP [cytosol] + phosphoprotein [cytosol]
   Genes: MAST4

121. (No32)
   pmet_HMR_9577 [cytosol] + 0.00028345 prot_Q16659 [extracellular] => ADP [cytosol] + phosphoprotein [cytosol]
   Genes: MAPK6

122. (No33)
   5.291e-05 prot_Q96S53 [extracellular] + pmet_HMR_9577 [cytosol] => ADP [cytosol] + phosphoprotein [cytosol]
   Genes: TESK2

123. (No34)
   pmet_HMR_9577 [cytosol] + 1.7361 prot_P19784 [extracellular] => ADP [cytosol] + phosphoprotein [cytosol]
   Genes: CSNK2A2

124. (No35)
   pmet_HMR_9577 [cytosol] + 1.7361 prot_O95819 [extracellular] => ADP [cytosol] + phosphoprotein [cytosol]
   Genes: MAP4K4

125. (No36)
   pmet_HMR_9577 [cytosol] + 1.4172e-05 prot_P17612 [extracellular] => ADP [cytosol] + phosphoprotein [cytosol]
   Genes: PRKACA

126. (No37)
   pmet_HMR_9577 [cytosol] + 1.7361 prot_Q9UK32 [extracellular] => ADP [cytosol] + phosphoprotein [cytosol]
   Genes: RPS6KA6

127. (No38)
   pmet_HMR_9577 [cytosol] + 1.7361 prot_Q15772 [extracellular] => ADP [cytosol] + phosphoprotein [cytosol]
   Genes: SPEG

128. (No39)
   pmet_HMR_9577 [cytosol] + 1.7361 prot_Q7KZI7 [extracellular] => ADP [cytosol] + phosphoprotein [cytosol]
   Genes: MARK2

129. (No40)
   pmet_HMR_9577 [cytosol] + 1.7361 prot_O94804 [extracellular] => ADP [cytosol] + phosphoprotein [cytosol]
   Genes: STK10

130. (No41)
   pmet_HMR_9577 [cytosol] + 0.0010684 prot_O43283 [extracellular] => ADP [cytosol] + phosphoprotein [cytosol]
   Genes: MAP3K13

131. (No42)
   pmet_HMR_9577 [cytosol] + 1.7361 prot_P27448 [extracellular] => ADP [cytosol] + phosphoprotein [cytosol]
   Genes: MARK3

132. (No43)
   0.003268 prot_O14733 [extracellular] + pmet_HMR_9577 [cytosol] => ADP [cytosol] + phosphoprotein [cytosol]
   Genes: MAP2K7

133. (No44)
   pmet_HMR_9577 [cytosol] + 1.7361 prot_P10398 [extracellular] => ADP [cytosol] + phosphoprotein [cytosol]
   Genes: ARAF

134. (No45)
   pmet_HMR_9577 [cytosol] + 1.7361 prot_Q9BUB5 [extracellular] => ADP [cytosol] + phosphoprotein [cytosol]
   Genes: MKNK1

135. (No46)
   pmet_HMR_9577 [cytosol] + 0.00099206 prot_Q9UQ07 [extracellular] => ADP [cytosol] + phosphoprotein [cytosol]
   Genes: MOK

136. (No47)
   pmet_HMR_9577 [cytosol] + 1.7361 prot_O94768 [extracellular] => ADP [cytosol] + phosphoprotein [cytosol]
   Genes: STK17B

137. (No48)
   pmet_HMR_9577 [cytosol] + 0.0010684 prot_Q9Y6R4 [extracellular] => ADP [cytosol] + phosphoprotein [cytosol]
   Genes: MAP3K4

138. (No49)
   pmet_HMR_9577 [cytosol] + 1.7361 prot_Q6P0Q8 [extracellular] => ADP [cytosol] + phosphoprotein [cytosol]
   Genes: MAST2

139. (No50)
   pmet_HMR_9577 [cytosol] + 1.7361 prot_Q9BQI3 [extracellular] => ADP [cytosol] + phosphoprotein [cytosol]
   Genes: EIF2AK1

140. (No51)
   pmet_HMR_9577 [cytosol] + 0.00028345 prot_Q9UBE8 [extracellular] => ADP [cytosol] + phosphoprotein [cytosol]
   Genes: NLK

141. (No52)
   pmet_HMR_9577 [cytosol] + 1.7361 prot_O14965 [extracellular] => ADP [cytosol] + phosphoprotein [cytosol]
   Genes: AURKA

142. (No53)
   pmet_HMR_9577 [cytosol] + 1.7361 prot_Q8IW41 [extracellular] => ADP [cytosol] + phosphoprotein [cytosol]
   Genes: MAPKAPK5

143. (No54)
   pmet_HMR_9577 [cytosol] + 0.0010684 prot_Q9NYL2 [extracellular] => ADP [cytosol] + phosphoprotein [cytosol]
   Genes: MAP3K20

144. (No55)
   pmet_HMR_9577 [cytosol] + 0.0010684 prot_Q13233 [extracellular] => ADP [cytosol] + phosphoprotein [cytosol]
   Genes: MAP3K1

145. (No56)
   pmet_HMR_9577 [cytosol] + 1.7361 prot_Q96SB4 [extracellular] => ADP [cytosol] + phosphoprotein [cytosol]
   Genes: SRPK1

146. (No57)
   pmet_HMR_9577 [cytosol] + 1.7361 prot_O00311 [extracellular] => ADP [cytosol] + phosphoprotein [cytosol]
   Genes: CDC7

147. (No58)
   pmet_HMR_9577 [cytosol] + 1.7361 prot_O60307 [extracellular] => ADP [cytosol] + phosphoprotein [cytosol]
   Genes: MAST3

148. (No59)
   pmet_HMR_9577 [cytosol] + 1.7361 prot_Q9HBH9 [extracellular] => ADP [cytosol] + phosphoprotein [cytosol]
   Genes: MKNK2

149. (No60)
   pmet_HMR_9577 [cytosol] + 0.00028345 prot_P28482 [extracellular] => ADP [cytosol] + phosphoprotein [cytosol]
   Genes: MAPK1

150. (No61)
   pmet_HMR_9577 [cytosol] + 0.00099206 prot_Q00532 [extracellular] => ADP [cytosol] + phosphoprotein [cytosol]
   Genes: CDKL1

151. (No62)
   pmet_HMR_9577 [cytosol] + 1.7361 prot_Q99986 [extracellular] => ADP [cytosol] + phosphoprotein [cytosol]
   Genes: VRK1

152. (No63)
   pmet_HMR_9577 [cytosol] + 1.7361 prot_O75582 [extracellular] => ADP [cytosol] + phosphoprotein [cytosol]
   Genes: RPS6KA5

153. (No64)
   pmet_HMR_9577 [cytosol] + 1.7361 prot_Q9HBY8 [extracellular] => ADP [cytosol] + phosphoprotein [cytosol]
   Genes: SGK2

154. (No65)
   pmet_HMR_9577 [cytosol] + 1.7361 prot_Q13043 [extracellular] => ADP [cytosol] + phosphoprotein [cytosol]
   Genes: STK4

155. (No66)
   pmet_HMR_9577 [cytosol] + 1.7361 prot_P68400 [extracellular] => ADP [cytosol] + phosphoprotein [cytosol]
   Genes: CSNK2A1

156. (No67)
   pmet_HMR_9577 [cytosol] + 1.7361 prot_O14730 [extracellular] => ADP [cytosol] + phosphoprotein [cytosol]
   Genes: RIOK3

157. (No68)
   pmet_HMR_9577 [cytosol] + 1.7361 prot_Q9P1W9 [extracellular] => ADP [cytosol] + phosphoprotein [cytosol]
   Genes: PIM2

158. (No69)
   pmet_HMR_9577 [cytosol] + 0.00099206 prot_Q00536 [extracellular] => ADP [cytosol] + phosphoprotein [cytosol]
   Genes: CDK16

159. (No70)
   pmet_HMR_9577 [cytosol] + 1.7361 prot_Q9Y6E0 [extracellular] => ADP [cytosol] + phosphoprotein [cytosol]
   Genes: STK24

160. (No71)
   pmet_HMR_9577 [cytosol] + 0.00028345 prot_P27361 [extracellular] => ADP [cytosol] + phosphoprotein [cytosol]
   Genes: MAPK3

161. (No72)
   pmet_HMR_9577 [cytosol] + 1.7361 prot_Q96BR1 [extracellular] => ADP [cytosol] + phosphoprotein [cytosol]
   Genes: SGK3

162. (No73)
   pmet_HMR_9577 [cytosol] + 5.0505e-06 prot_O43353 [extracellular] => ADP [cytosol] + phosphoprotein [cytosol]
   Genes: RIPK2

163. (No74)
   pmet_HMR_9577 [cytosol] + 1.7361 prot_Q13188 [extracellular] => ADP [cytosol] + phosphoprotein [cytosol]
   Genes: STK3

164. (No75)
   pmet_HMR_9577 [cytosol] + 1.7361 prot_Q92918 [extracellular] => ADP [cytosol] + phosphoprotein [cytosol]
   Genes: MAP4K1

165. (No76)
   pmet_HMR_9577 [cytosol] + 1.7361 prot_Q09013 [extracellular] => ADP [cytosol] + phosphoprotein [cytosol]
   Genes: DMPK

166. (No77)
   pmet_HMR_9577 [cytosol] + 2.1368e-06 prot_Q8IV63 [extracellular] => ADP [cytosol] + phosphoprotein [cytosol]
   Genes: VRK3

167. (No78)
   5.291e-05 prot_Q9Y463 [extracellular] + pmet_HMR_9577 [cytosol] => ADP [cytosol] + phosphoprotein [cytosol]
   Genes: DYRK1B

168. (No79)
   pmet_HMR_9577 [cytosol] + 1.7361 prot_P31751 [extracellular] => ADP [cytosol] + phosphoprotein [cytosol]
   Genes: AKT2

169. (No80)
   pmet_HMR_9577 [cytosol] + 2.8058e-05 prot_Q9BZL6 [extracellular] => ADP [cytosol] + phosphoprotein [cytosol]
   Genes: PRKD2

170. (No81)
   pmet_HMR_9577 [cytosol] + 0.00099206 prot_Q00534 [extracellular] => ADP [cytosol] + phosphoprotein [cytosol]
   Genes: CDK6

171. (No82)
   pmet_HMR_9577 [cytosol] + 2.1368e-06 prot_Q9UGJ0 [extracellular] => ADP [cytosol] + phosphoprotein [cytosol]
   Genes: PRKAG2

172. (No83)
   pmet_HMR_9577 [cytosol] + 1.7361 prot_P53667 [extracellular] => ADP [cytosol] + phosphoprotein [cytosol]
   Genes: LIMK1

173. (No84)
   5.291e-05 prot_Q15569 [extracellular] + pmet_HMR_9577 [cytosol] => ADP [cytosol] + phosphoprotein [cytosol]
   Genes: TESK1

174. (No85)
   pmet_HMR_9577 [cytosol] + 0.00028345 prot_P45983 [extracellular] => ADP [cytosol] + phosphoprotein [cytosol]
   Genes: MAPK8